A KEGG organism pathway
Organism: Winmispira thermophila DSM 6578 (Prokaryotes > Bacteria > Spirochaetota > Winmispira)
Derived from the reference map by orthology, which does not show that the pathway is active here.

[Reaction sequence 1 (genes listed for only part of it)]
1. D-Glyceraldehyde 3-phosphate + Pyruvate <=> 1-Deoxy-D-xylulose 5-phosphate. Pyruvate + D-Glyceraldehyde 3-phosphate <=> 1-Deoxy-D-xylulose 5-phosphate + CO2 (R05636, EC 2.2.1.7). Catalysed by 1-deoxy-D-xylulose-5-phosphate synthase: Spith_1881.
2. 1-Deoxy-D-xylulose 5-phosphate => 2-C-Methyl-D-erythritol 4-phosphate. 2-C-Methyl-D-erythritol 4-phosphate + NADP+ <=> 1-Deoxy-D-xylulose 5-phosphate + NADPH + H+ (R05688, EC 1.1.1.267). Catalysed by 1-deoxy-D-xylulose-5-phosphate reductoisomerase: Spith_0846.
3. 2-C-Methyl-D-erythritol 4-phosphate => 4-(Cytidine 5'-diphospho)-2-C-methyl-D-erythritol. 2-C-Methyl-D-erythritol 4-phosphate + CTP <=> 4-(Cytidine 5'-diphospho)-2-C-methyl-D-erythritol + Diphosphate (R05633, EC 2.7.7.60). Catalysed by 2-C-methyl-D-erythritol 4-phosphate cytidylyltransferase: Spith_1944.
4. 4-(Cytidine 5'-diphospho)-2-C-methyl-D-erythritol => 2-Phospho-4-(cytidine 5'-diphospho)-2-C-methyl-D-erythritol. 4-(Cytidine 5'-diphospho)-2-C-methyl-D-erythritol + ATP <=> 2-Phospho-4-(cytidine 5'-diphospho)-2-C-methyl-D-erythritol + ADP (R05634, EC 2.7.1.148). Catalysed by 4-diphosphocytidyl-2-C-methyl-D-erythritol kinase: Spith_1065.
5. 2-Phospho-4-(cytidine 5'-diphospho)-2-C-methyl-D-erythritol => 2-C-Methyl-D-erythritol 2,4-cyclodiphosphate. 2-Phospho-4-(cytidine 5'-diphospho)-2-C-methyl-D-erythritol <=> 2-C-Methyl-D-erythritol 2,4-cyclodiphosphate + CMP (R05637, EC 4.6.1.12). Catalysed by 2-C-methyl-D-erythritol 2,4-cyclodiphosphate synthase: Spith_1945.
6. 2-C-Methyl-D-erythritol 2,4-cyclodiphosphate => 1-Hydroxy-2-methyl-2-butenyl 4-diphosphate. 2-C-Methyl-D-erythritol 2,4-cyclodiphosphate + 2 Reduced ferredoxin <=> 1-Hydroxy-2-methyl-2-butenyl 4-diphosphate + H2O + 2 Oxidized ferredoxin (R08689, EC 1.17.7.1). Catalysed by (E)-4-hydroxy-3-methylbut-2-enyl-diphosphate synthase: Spith_1244. Alternatively: 1-Hydroxy-2-methyl-2-butenyl 4-diphosphate + H2O + Oxidized flavodoxin <=> 2-C-Methyl-D-erythritol 2,4-cyclodiphosphate + Reduced flavodoxin (R10859, EC 1.17.7.3). Catalysed by (E)-4-hydroxy-3-methylbut-2-enyl-diphosphate synthase: Spith_1244.
7. 1-Hydroxy-2-methyl-2-butenyl 4-diphosphate => Isopentenyl diphosphate. 1-Hydroxy-2-methyl-2-butenyl 4-diphosphate + 2 Reduced ferredoxin + 2 H+ <=> Isopentenyl diphosphate + 2 Oxidized ferredoxin + H2O (R05884, EC 1.17.7.4). Catalysed by 4-hydroxy-3-methylbut-2-en-1-yl diphosphate reductase: Spith_1785.
8. Isopentenyl diphosphate <=> Dimethylallyl diphosphate. Reaction R01123. No gene is listed for this step.

[Reaction sequence 2]
1. Dimethylallyl diphosphate + Isopentenyl diphosphate => Geranyl diphosphate. Dimethylallyl diphosphate + Isopentenyl diphosphate <=> Diphosphate + Geranyl diphosphate (R01658, EC 2.5.1.1). Catalysed by geranylgeranyl diphosphate synthase, type I: Spith_1786.
2. Geranyl diphosphate + Isopentenyl diphosphate => trans,trans-Farnesyl diphosphate. Geranyl diphosphate + Isopentenyl diphosphate <=> Diphosphate + trans,trans-Farnesyl diphosphate (R02003, EC 2.5.1.10). Catalysed by geranylgeranyl diphosphate synthase, type I: Spith_1786.
3. trans,trans-Farnesyl diphosphate + Isopentenyl diphosphate => Geranylgeranyl diphosphate. trans,trans-Farnesyl diphosphate + Isopentenyl diphosphate <=> Diphosphate + Geranylgeranyl diphosphate (R02061, EC 2.5.1.29). Catalysed by geranylgeranyl diphosphate synthase, type I: Spith_1786.

[Further reactions]
* 1-Hydroxy-2-methyl-2-butenyl 4-diphosphate => Dimethylallyl diphosphate. Dimethylallyl diphosphate + 2 Oxidized ferredoxin + H2O <=> 1-Hydroxy-2-methyl-2-butenyl 4-diphosphate + 2 Reduced ferredoxin + 2 H+ (R08210, EC 1.17.7.4). Catalysed by 4-hydroxy-3-methylbut-2-en-1-yl diphosphate reductase: Spith_1785.
* trans,trans-Farnesyl diphosphate => di-trans,poly-cis-Undecaprenyl diphosphate. trans,trans-Farnesyl diphosphate + 8 Isopentenyl diphosphate <=> di-trans,poly-cis-Undecaprenyl diphosphate + 8 Diphosphate (R06447, EC 2.5.1.31). Catalysed by undecaprenyl diphosphate synthase: Spith_0848.

Name of this pathway: Terpenoid backbone biosynthesis - Winmispira thermophila DSM 6578
KEGG pathway stq00900
Class: Metabolism > Metabolism of terpenoids and polyketides
